Glutamine Metabolism in Saccharomyces cerevisiae S288C
Subsystem of Model Exported from COBRA Toolbox (rangel10/tesis-repo), a genome-scale metabolic model of Saccharomyces cerevisiae S288C. It holds 4 reactions and 6 genes.

- Chorismate + L-Glutamine → Anthranilate + L-Glutamate + H+ + Pyruvate in the cytoplasm. Anthranilate synthase (EC 4.1.3.27), encoded by TRP2 [YER090W] and TRP3 [YKL211C].
- ATP + L-Glutamate + Ammonium → ADP + L-Glutamine + H+ + Phosphate in the cytoplasm. Glutamine synthetase (EC 6.3.1.2), encoded by GLN1 [YPR035W].
- L-Glutamine + H2O → L-Glutamate + Ammonium in the cytoplasm. Glutaminase (EC 1.4.1.13, 1.4.7.1, 3.5.1.2), no gene assigned.
- D-Fructose 6-phosphate + L-Glutamine → D-Glucosamine 6-phosphate + L-Glutamate in the cytoplasm. Glutamine-fructose-6-phosphate transaminase (EC 2.6.1.16), encoded by YMR085W or GFA1 [YKL104C] or YMR084W.